Pathway: Citrate cycle (TCA cycle) - Francisella tularensis subsp. tularensis WY96-3418
KEGG pathway ftw00020
Organism: Francisella tularensis subsp. tularensis WY96-3418 (Prokaryotes > Bacteria > other Gammaproteobacteria > Francisella)
Genes are placed on KEGG's reference pathway by orthology. The organism may not use every step.
Class: Metabolism > Carbohydrate metabolism

Citrate cycle (TCA cycle, Krebs cycle) (module M00009, complete in this genome)
1. Acetyl-CoA + Oxaloacetate <=> Citrate. Citrate + CoA <=> Acetyl-CoA + H2O + Oxaloacetate (R00351, EC 2.3.3.1). Catalysed by citrate synthase: gltA (FTW_0147).
2. Citrate <=> Isocitrate. Citrate <=> cis-Aconitate + H2O (R01325, EC 4.2.1.3). Catalysed by aconitate hydratase: acnA (FTW_0164). Then: Isocitrate <=> cis-Aconitate + H2O (R01900, EC 4.2.1.3). Catalysed by aconitate hydratase: acnA. Alternatively: Citrate <=> Isocitrate (R01324, EC 4.2.1.3). Catalysed by aconitate hydratase: acnA.
3. Isocitrate => 2-Oxoglutarate. Isocitrate + NADP+ <=> Oxalosuccinate + NADPH + H+ (R01899, EC 1.1.1.42). Catalysed by isocitrate dehydrogenase: icd (FTW_0405). Then: Oxalosuccinate <=> 2-Oxoglutarate + CO2 (R00268, EC 1.1.1.42). Catalysed by isocitrate dehydrogenase: icd. Alternatively: Isocitrate + NADP+ <=> 2-Oxoglutarate + CO2 + NADPH + H+ (R00267, EC 1.1.1.42). Catalysed by isocitrate dehydrogenase: icd.
4. 2-Oxoglutarate + Enzyme N6-(lipoyl)lysine => [Dihydrolipoyllysine-residue succinyltransferase] S-succinyldihydrolipoyllysine. 2-Oxoglutarate + Thiamin diphosphate <=> 3-Carboxy-1-hydroxypropyl-ThPP + CO2 (R00621, EC 1.2.4.2). Catalysed by 2-oxoglutarate dehydrogenase E1 component: sucA1 (FTW_0152). Then: 3-Carboxy-1-hydroxypropyl-ThPP + Enzyme N6-(lipoyl)lysine <=> [Dihydrolipoyllysine-residue succinyltransferase] S-succinyldihydrolipoyllysine + Thiamin diphosphate (R03316, EC 1.2.4.2). Catalysed by 2-oxoglutarate dehydrogenase E1 component: sucA1. Alternatively: 2-Oxoglutarate + Enzyme N6-(lipoyl)lysine <=> [Dihydrolipoyllysine-residue succinyltransferase] S-succinyldihydrolipoyllysine + CO2 (R01700, EC 1.2.4.2). Catalysed by 2-oxoglutarate dehydrogenase E1 component: sucA1.
5. [Dihydrolipoyllysine-residue succinyltransferase] S-succinyldihydrolipoyllysine <=> Succinyl-CoA + Enzyme N6-(dihydrolipoyl)lysine. Succinyl-CoA + Enzyme N6-(dihydrolipoyl)lysine <=> CoA + [Dihydrolipoyllysine-residue succinyltransferase] S-succinyldihydrolipoyllysine (R02570, EC 2.3.1.61). Catalysed by 2-oxoglutarate dehydrogenase E2 component (dihydrolipoamide succinyltransferase): sucB (FTW_0153).
6. Enzyme N6-(dihydrolipoyl)lysine <=> Enzyme N6-(lipoyl)lysine. Enzyme N6-(dihydrolipoyl)lysine + NAD+ <=> Enzyme N6-(lipoyl)lysine + NADH + H+ (R07618, EC 1.8.1.4). Catalysed by dihydrolipoyl dehydrogenase: lpdA (FTW_0810).
7. Succinyl-CoA <=> Succinate. ATP + Succinate + CoA <=> ADP + Orthophosphate + Succinyl-CoA (R00405, EC 6.2.1.5). Catalysed by succinyl-CoA synthetase alpha subunit: sucA2 (FTW_1562); succinyl-CoA synthetase beta subunit: sucC (FTW_1561).
8. Succinate <=> Fumarate. Quinone + Succinate <=> Hydroquinone + Fumarate (R02164, EC 1.3.5.1). Catalysed by succinate dehydrogenase flavoprotein subunit: sdhA (FTW_0150); succinate dehydrogenase iron-sulfur subunit: sdhB (FTW_0151); succinate dehydrogenase cytochrome b subunit: sdhC (FTW_0148); succinate dehydrogenase membrane anchor subunit: sdhD (FTW_0149).
9. Fumarate <=> (S)-Malate. (S)-Malate <=> Fumarate + H2O (R01082, EC 4.2.1.2). Catalysed by fumarate hydratase, class I: fumA (FTW_0335); fumarate hydratase, class II: fumC (FTW_1779).
10. (S)-Malate <=> Oxaloacetate. (S)-Malate + NAD+ <=> Oxaloacetate + NADH + H+ (R00342, EC 1.1.1.37). Catalysed by malate dehydrogenase: mdh (FTW_1007).

Pyruvate oxidation, pyruvate => acetyl-CoA (module M00307, complete in this genome)
1. Pyruvate + Thiamin diphosphate => 2-(alpha-Hydroxyethyl)thiamine diphosphate. Pyruvate + Thiamin diphosphate <=> 2-(alpha-Hydroxyethyl)thiamine diphosphate + CO2 (R00014, EC 1.2.4.1). Catalysed by pyruvate dehydrogenase E1 component: aceE (FTW_0808).
2. 2-(alpha-Hydroxyethyl)thiamine diphosphate + Enzyme N6-(lipoyl)lysine <=> [Dihydrolipoyllysine-residue acetyltransferase] S-acetyldihydrolipoyllysine + Thiamin diphosphate (R03270, EC 1.2.4.1). Catalysed by pyruvate dehydrogenase E1 component: aceE.
3. [Dihydrolipoyllysine-residue acetyltransferase] S-acetyldihydrolipoyllysine <=> Acetyl-CoA + Enzyme N6-(dihydrolipoyl)lysine. Acetyl-CoA + Enzyme N6-(dihydrolipoyl)lysine <=> CoA + [Dihydrolipoyllysine-residue acetyltransferase] S-acetyldihydrolipoyllysine (R02569, EC 2.3.1.12). Catalysed by pyruvate dehydrogenase E2 component (dihydrolipoyllysine-residue acetyltransferase): aceF (FTW_0809).
* Alternative to steps 1-3: Pyruvate => Acetyl-CoA. Pyruvate + CoA + NAD+ <=> Acetyl-CoA + CO2 + NADH + H+ (R00209, EC 1.2.1.104). Catalysed by pyruvate dehydrogenase E1 component: aceE; dihydrolipoyl dehydrogenase: lpdA; pyruvate dehydrogenase E2 component (dihydrolipoyllysine-residue acetyltransferase): aceF.
4. Enzyme N6-(dihydrolipoyl)lysine <=> Enzyme N6-(lipoyl)lysine. Reaction R07618 (lpdA), as in step 6 of module M00009.

Further reactions
* Oxaloacetate => Phosphoenolpyruvate. ATP + Oxaloacetate <=> ADP + Phosphoenolpyruvate + CO2 (R00341, EC 4.1.1.49). Catalysed by phosphoenolpyruvate carboxykinase (ATP): pckA (FTW_1621).

Modules complete in this genome
* Citrate cycle, first carbon oxidation, oxaloacetate => 2-oxoglutarate (M00010)
* Citrate cycle, second carbon oxidation, 2-oxoglutarate => oxaloacetate (M00011)
* Gluconeogenesis, oxaloacetate => fructose-6P (M00003)
* Citrate cycle (TCA cycle, Krebs cycle) (M00009)
* Pyruvate oxidation, pyruvate => acetyl-CoA (M00307)
